One subsystem of 1225197.5 (emmamglass/Bacterial_Pathogens_GENRE_Database), a genome-scale metabolic model of Streptococcus mutans B04Sm5: 26 reactions and 23 genes.
The model file names no subsystems; reactions are grouped by the subsystem or pathway that their identifiers have in BiGG, VMH, KEGG or MetaCyc, so a group may be only a fragment of its pathway.
Gene identifiers with a prefix, such as mfun:GXM21_12430, appear to be sequence matches in KEGG and can belong to other species.

1. Protein-N(pai)-phosphohistidine:sugar N(pai)-phosphotransferase, EC 2.7.1.69
   Dulcose + Protein N-pros-phosphohistidine <=> Galactitol 1-phosphate + Protein histidine  (cytosol)
   Genes: mfun:GXM21_12430 or ljo:LJ_0125 or sagr:SAIL_5350

2. Protein-N(pai)-phosphohistidine:N-Acetyl-D-galactosamine N(pai)-phosphotransferase, EC 2.7.1.69
   N-Acetyl-beta-D-galactosamine + Protein N-pros-phosphohistidine <=> N-Acetyl-D-galactosamine 6-phosphate + Protein histidine  (cytosol)
   Genes: smc:SmuNN2025_0195

3. Protein-N(Pai)-Phosphohistidine:D-Galactosamine N(Pai)-Phosphotransferase, EC 2.7.1.69
   D-Chondrosamine + Protein N-pros-phosphohistidine <=> D-Galactosamine 6-phosphate + Protein histidine  (cytosol)
   Genes: smc:SmuNN2025_0195

4. Protein-N(pai)-phosphohistidine:sugar N(pai)-phosphotransferase, EC 2.7.1.69
   beta-Lactose + Protein N-pros-phosphohistidine <=> Lactose-6-phosphate + Protein histidine  (cytosol)
   Genes: smu:SMU_1492 or smu:SMU_1491

5. Lactose 6-phosphate 6-phosphogalactohydrolase, EC 3.2.1.85
   H2O + Lactose-6-phosphate <=> beta-D-Glucose + 6-Phospho-D-galactose  (cytosol)
   Genes: smc:SmuNN2025_0620

6. D-Galactose 6-phosphate ketol-isomerase, EC 5.3.1.26
   6-Phospho-D-galactose <=> D-Tagatose 6-phosphate  (cytosol)
   Genes: smu:SMU_1496 or smu:SMU_1495

7. CTP:D-Tagatose 6-phosphate 1-phosphotransferase, EC 2.7.1.11
   CTP + D-Tagatose 6-phosphate <=> H+ + CDP + D-Tagatose 1,6-biphosphate  (cytosol)
   Genes: smu:SMU_1191

8. D-Tagatose 1,6-Bisphosphate D-Glyceraldehyde-3-Phosphate-Lyase (Glycerone-Phosphate-Forming), EC 4.1.2.40
   D-Tagatose 1,6-biphosphate <=> Glycerone-phosphate + Glyceraldehyde3-phosphate  (cytosol)
   Genes: smu:SMU_1493 or sus:Acid_1436

9. ITP:D-Tagatose 6-phosphate 1-phosphotransferase, EC 2.7.1.11
   ITP + D-Tagatose 6-phosphate <=> H+ + IDP + D-Tagatose 1,6-biphosphate  (cytosol)
   Genes: smu:SMU_1191

10. UTP:D-Tagatose 6-phosphate 1-phosphotransferase, EC 2.7.1.11
   UTP + D-Tagatose 6-phosphate <=> UDP + H+ + D-Tagatose 1,6-biphosphate  (cytosol)
   Genes: smu:SMU_1191

11. ATP:D-tagatose-6-phosphate 1-phosphotransferase, EC 2.7.1.11, 2.7.1.144, 2.7.1.56
   ATP + D-Tagatose 6-phosphate <=> ADP + H+ + D-Tagatose 1,6-biphosphate  (cytosol)
   Genes: smu:SMU_1191 or smu:SMU_1494

12. Stachyose Fructohydrolase, EC 3.2.1.26
   Stachyose + H2O <=> Manninotriose + D-Fructose  (cytosol)
   Genes: smu:SMU_1843

13. Sucrose Alpha-Glucohydrolase, EC 3.2.1.10, 3.2.1.20, 3.2.1.26
   H2O + Sucrose <=> ALPHA-D-GLUCOSE + D-Fructose  (cytosol)
   Genes: laci:CW733_16145 or smu:SMU_1843 or cbe:Cbei_0735

14. Raffinose Fructohydrolase, EC 3.2.1.26
   Melitose + H2O <=> Melibiose + D-Fructose  (cytosol)
   Genes: smu:SMU_1843

15. Melibiose Galactohydrolase, EC 3.2.1.22
   H2O + Melibiose <=> alpha-D-Galactose + ALPHA-D-GLUCOSE  (cytosol)
   Genes: smut:SMUGS5_03905

16. R06070, EC 3.2.1.-, 3.2.1.22
   H2O + Melitose <=> Sucrose + alpha-D-Galactose  (cytosol)
   Genes: smut:SMUGS5_03905

17. R03634, EC 3.2.1.22
   H2O + Stachyose <=> Melitose + alpha-D-Galactose  (cytosol)
   Genes: smut:SMUGS5_03905

18. Manninotriose Galactohydrolase, EC 3.2.1.22
   H2O + Manninotriose <=> Galactose + Melibiose  (cytosol)
   Genes: smut:SMUGS5_03905

19. ATP:D-galactose 1-phosphotransferase, EC 2.7.1.6
   Galactose + ATP <=> ADP + H+ + D-Galactose 1-phosphate  (cytosol)
   Genes: smu:SMU_886

20. UDPglucose:alpha-D-galactose-1-phosphate uridylyltransferase, EC 2.7.7.12
   D-Galactose 1-phosphate + UDP-glucose <=> UDP-galactose + Glucose-1-phosphate  (cytosol)
   Genes: smc:SmuNN2025_1128 or vao:FA707_01720

21. 4-epimerase, EC 5.1.3.2
   UDP-glucose <=> UDP-galactose  (cytosol)
   Genes: smc:SmuNN2025_1807 or smu:SMU_888

22. Galactosylglycerol Galactohydrolase, EC 3.2.1.22
   Galactosylglycerol + H2O <=> Glycerol + Galactose  (cytosol)
   Genes: smut:SMUGS5_03905

23. Melibiitol Galactohydrolase, EC 3.2.1.22
   Melibiitol + H2O <=> Galactose + Sorbitol  (cytosol)
   Genes: smut:SMUGS5_03905

24. Epimelibiose Galactohydrolase, EC 3.2.1.22
   Epimelibiose + H2O <=> D-Mannose + Galactose  (cytosol)
   Genes: smut:SMUGS5_03905

25. 3-O-Alpha-D-Galactosyl-1D-Myo-Inositol Galactohydrolase, EC 3.2.1.22
   Galactinol + H2O <=> L-Inositol + Galactose  (cytosol)
   Genes: smut:SMUGS5_03905

26. Galactan Galactohydrolase, EC 3.2.1.145, 3.2.1.23
   H2O => beta D-Galactose  (cytosol)
   Genes: arh:AHiyo8_44430

Subsystem: Galactose metabolism